One subsystem of blankName (saracardoso/Metabolic_Models), a genome-scale metabolic model of Homo sapiens: 30 reactions and 32 genes.

1. MAR08545, EC 1.13.11.-
   arachidonate + O2 => 12(R)-HPETE  (cytosol)
   Genes: ALOX12B

2. MAR08546
   (13E)-11alpha-hydroxy-9,15-dioxoprost-13-enoate + H+ + NADPH <=> NADP+ + prostaglandin E1  (cytosol)
   Genes: DHRS4 or CBR1 or CBR3

3. MAR08547
   H2O + leukotriene C4 <=> glycine + leukotriene F4  (cytosol)

4. MAR08552
   H2O + LTD4 <=> glycine + leukotriene E4  (cytosol)

5. MAR08549
   H2O + leukotriene F4 => glutamate + leukotriene E4  (cytosol) Closed in the default model.

6. MAR08550, EC 4.4.1.20
   GSH + leukotriene A4 => leukotriene C4  (endoplasmic reticulum)
   Genes: LTC4S

7. MAR08548, EC 2.3.2.2
   H2O + leukotriene C4 <=> glutamate + LTD4  (endoplasmic reticulum)
   Genes: GGT5 or GGT1 or GGTLC2 or GGT7 or GGT2P or GGTLC1 or GGT6

8. MAR08554, EC 1.14.14.1
   arachidonate + H+ + NADPH + O2 => 12-hydroxy-arachidonate + H2O + NADP+  (endoplasmic reticulum)
   Genes: CYP2F1

9. MAR08555, EC 1.14.14.1
   arachidonate + H+ + NADPH + O2 => 18-hydroxy-arachidonate + H2O + NADP+  (endoplasmic reticulum)
   Genes: CYP4F8

10. MAR08556, EC 1.14.14.1
   arachidonate + H+ + NADPH + O2 => 10-HETE + H2O + NADP+  (endoplasmic reticulum)
   Genes: CYP4F12

11. MAR08557, EC 1.14.99.1
   arachidonate + H+ + NADPH + 2 O2 => H2O + NADP+ + prostaglandin H2  (cytosol)
   Genes: PTGS2 or PTGS1 Closed in the default model.

12. MAR08558, EC 1.14.99.1
   arachidonate + H+ + NADPH + 2 O2 => H2O + NADP+ + prostaglandin H2  (endoplasmic reticulum)
   Genes: PTGS2 or PTGS1 Closed in the default model.

13. MAR08559, EC 5.3.99.2
   prostaglandin D2 => prostaglandin H2  (endoplasmic reticulum)
   Genes: PTGDS or HPGDS Closed in the default model.

14. MAR08560, EC 5.3.99.3
   prostaglandin E2 => prostaglandin H2  (endoplasmic reticulum)
   Genes: PTGES3 or PTGES2 or PTGES Closed in the default model.

15. MAR08561
   20-OH-LTB4 + O2 => 20-COOH-LTB4 + H+ + H2O  (endoplasmic reticulum) Closed in the default model.

16. Cytochrome P450 Leukotriene B4
   20-OH-LTB4 + NADPH + 1.5 O2 => 20-COOH-LTB4 + 2 H2O + NADP+  (endoplasmic reticulum)
   Evidence: PMID 11160764, 2172735, 3001504 Closed in the default model.

17. RE2078M
   prostaglandin E2 => H2O + prostaglandin A2  (mitochondria)
   Evidence: PMID 10200320, 234423 Closed in the default model.

18. Long-Chain-Fatty-Acid- Coenzyme A Ligase, EC 6.2.1.3
   6,7-dihydro-5-oxo-12-epi-LTB4 + ATP + CoA <=> 5-oxo-12(R)-hydroxy-eicosa-(8E,10E,14Z)-trienoyl-CoA + AMP + PPi  (mitochondria)
   Genes: ACSL4 or ACSL3 or ACSL1 or ACSL6 or ACSL5
   Evidence: PMID 9784915

19. Long-Chain-Fatty-Acid- Coenzyme A Ligase, EC 6.2.1.3
   6,7-dihydro-5-oxo-12-epi-LTB4 + ATP + CoA <=> 5-oxo-12(R)-hydroxy-eicosa-(8E,10E,14Z)-trienoyl-CoA + AMP + PPi  (endoplasmic reticulum)
   Genes: ACSL4 or ACSL3 or SLC27A2 or ACSL1 or ACSL6 or ACSL5
   Evidence: PMID 9784915

20. Long-Chain-Fatty-Acid- Coenzyme A Ligase, EC 6.2.1.3
   6,7-dihydro-5-oxo-12-epi-LTB4 + ATP + CoA <=> 5-oxo-12(R)-hydroxy-eicosa-(8E,10E,14Z)-trienoyl-CoA + AMP + PPi  (peroxisome)
   Genes: ACSL4 or ACSL3 or SLC27A2 or ACSL1 or ACSL6 or ACSL5
   Evidence: PMID 9784915

21. RE3421R
   prostaglandin J2 => delta-12-prostaglandin J2  (endoplasmic reticulum)
   Evidence: PMID 11786541, 8521498 Closed in the default model.

22. Leukotriene-B4 20-Monooxygenase, EC 1.14.13.30
   10,11-dihydro-12-epi-LTB4 + H+ + NADPH + O2 => 20-OH-10,11-dihydro-LTB4 + H2O + NADP+  (cytosol)
   Evidence: PMID 8244977, 9862787

23. Leukotriene-B4 20-Monooxygenase, EC 1.14.13.30
   H+ + NADPH + O2 + 10,11-dihydro-12-epi-LTB4 => 20-OH-10,11-dihydro-LTB4 + H2O + NADP+  (endoplasmic reticulum)
   Genes: CYP4F22 or CYP4F2 or CYP4F3
   Evidence: PMID 8244977, 9862787 Closed in the default model.

24. Long-Chain-Fatty-Acid- Coenzyme A Ligase, EC 6.2.1.3
   10,11-dihydro-12-epi-LTB4 + ATP + CoA <=> 10,11-dihydro-LTB4-CoA + AMP + PPi  (mitochondria)
   Genes: ACSL4 or ACSL3 or ACSL1 or ACSL6 or ACSL5
   Evidence: PMID 9784915

25. Long-Chain-Fatty-Acid- Coenzyme A Ligase, EC 6.2.1.3
   ATP + CoA + 10,11-dihydro-12-epi-LTB4 => 10,11-dihydro-LTB4-CoA + AMP + PPi  (endoplasmic reticulum)
   Genes: ACSL4 or ACSL3 or SLC27A2 or ACSL1 or ACSL6 or ACSL5
   Evidence: PMID 9784915 Closed in the default model.

26. Long-Chain-Fatty-Acid- Coenzyme A Ligase, EC 6.2.1.3
   10,11-dihydro-12-epi-LTB4 + ATP + CoA => 10,11-dihydro-LTB4-CoA + AMP + PPi  (peroxisome)
   Genes: ACSL4 or ACSL3 or SLC27A2 or ACSL1 or ACSL6 or ACSL5
   Evidence: PMID 9784915 Closed in the default model.

27. RE3452C
   3 arachidonate + 5 H+ + 5 O2- => 3 12-peroxy-(5Z,8Z,10E,14Z)-eicosatetraenoate + 4 H2O  (cytosol)
   Evidence: PMID 2123555

28. RE3490C, EC 3.1.2.2
   15(S)-HPETE => 15(S)-HEPE + H2O  (cytosol)
   Evidence: PMID 11034610 Closed in the default model.

29. Formation of 15-Keto-Prostaglandin F2A, EC 1.1.1.141, 1.1.1.196
   NAD+ + prostaglandin F2alpha <=> H+ + NADH + 15-Keto-Prostaglandin F2A  (cytosol)
   Genes: HPGD
   Evidence: PMID 21962087

30. Formation of Thromboxane B2
   H2O + thromboxane A2 <=> thromboxane B2  (cytosol)
   Evidence: PMID 21962087

Subsystem: Eicosanoid metabolism